Path2Models BMID000000140899: Galactose metabolism
Organism: Streptococcus suis (strain SC84)
32 reactions and 36 genes.
The model assigns no subsystems; reactions are grouped by the KEGG pathway of their KEGG reaction, so a group may be only a fragment of its pathway. Arrows are two-way because the pipeline did not curate directions.

1. alpha-D-Glucose 1-phosphate 1,6-phosphomutase (MNXR34277_i), EC 5.4.2.10, 5.4.2.2, 5.4.2.5, 5.4.2.6, 5.4.2.8
   alpha-D-glucose 6-phosphate(2-) <-> alpha-D-glucose 1-phosphate(2-)  (intracellular)
   Genes: SSUSC84_0611 or MetaCyc_GJFC_856_MONOMER

2. UTP:alpha-D-glucose-1-phosphate uridylyltransferase (MNXR37123_i), EC 2.7.7.9
   H(+) + diphosphate(3-) + UDP-D-glucose(2-) <-> H(+) + UTP (3-) + alpha-D-glucose 1-phosphate(2-)  (intracellular)
   Genes: SSUSC84_1850 or MetaCyc_GJFC_1926_MONOMER

3. UDP-glucose:alpha-D-galactose-1-phosphate uridylyltransferase (MNXR56013_i), EC 2.7.7.12
   alpha-D-galactose 1-phosphate(2-) + UDP-D-glucose(2-) <-> alpha-D-glucose 1-phosphate(2-) + UDP-alpha-D-galactose  (intracellular)
   Genes: SSUSC84_0317 or MetaCyc_GJFC_362_MONOMER

4. UDP-glucose 4-epimerase (MNXR55998_i), EC 5.1.3.2
   UDP-D-glucose(2-) <-> UDP-alpha-D-galactose  (intracellular)
   Genes: SSUSC84_1287 or MetaCyc_GJFC_1357_MONOMER

5. UTP:alpha-D-galactose-1-phosphate uridylyltransferase (MNXR55540_i), EC 2.7.7.10
   H(+) + diphosphate(3-) + UDP-alpha-D-galactose <-> H(+) + UTP (3-) + alpha-D-galactose 1-phosphate(2-)  (intracellular)
   Genes: SSUSC84_0317

6. ATP:D-galactose 1-phosphotransferase (MNXR32659_i), EC 2.7.1.6
   H(+) + alpha-D-galactose 1-phosphate(2-) + ADP <-> ATP + D-galactopyranose  (intracellular)
   Genes: SSUSC84_0316

7. R03634 (MNXR35877_i), EC 3.2.1.22
   raffinose + D-galactopyranose <-> stachyose + H2O  (intracellular)
   Genes: SSUSC84_0160 or SSUSC84_1403

8. Stachyose fructohydrolase (MNXR59507_i), EC 3.2.1.26
   stachyose + H2O <-> beta-D-fructofuranose + manninotriose  (intracellular)
   Genes: SSUSC84_1202 or SSUSC84_1644

9. R05549 (MNXR59878_i), EC 3.2.1.22
   melibiose + D-galactopyranose <-> manninotriose + H2O  (intracellular)
   Genes: SSUSC84_0160 or SSUSC84_1403

10. Raffinose fructohydrolase (MNXR55876_i), EC 3.2.1.26
   H2O + raffinose <-> melibiose + beta-D-fructofuranose  (intracellular)
   Genes: SSUSC84_1202 or SSUSC84_1644

11. melibiose galactohydrolase (MNXR31035_i), EC 3.2.1.20, 3.2.1.22
   melibiose + H2O <-> D-glucopyranose + D-galactopyranose  (intracellular)
   Genes: SSUSC84_0160 or SSUSC84_1403

12. Raffinose galactohydrolase (MNXR32322_i), EC 3.2.1.22
   H2O + raffinose <-> sucrose + D-galactopyranose  (intracellular)
   Genes: SSUSC84_0160 or SSUSC84_1403

13. Galactosylglycerol galactohydrolase (MNXR31560_i), EC 3.2.1.22
   H2O + 3-beta-D-galactosyl-sn-glycerol <-> alditol + D-galactopyranose  (intracellular)
   Genes: SSUSC84_0160 or SSUSC84_1403

14. Epimelibiose galactohydrolase (MNXR31168_i), EC 3.2.1.22
   H2O + Epimelibiose <-> D-mannopyranose + D-galactopyranose  (intracellular)
   Genes: SSUSC84_0160 or SSUSC84_1403

15. Melibiitol galactohydrolase (MNXR55703_i), EC 3.2.1.22
   H2O + 1-O-β-D-glucopyranosyl-D-mannitol <-> D-glucitol + D-galactopyranose  (intracellular)
   Genes: SSUSC84_0160 or SSUSC84_1403

16. 3-O-alpha-D-Galactosyl-1D-myo-inositol galactohydrolase (MNXR31508_i), EC 3.2.1.22
   H2O + alpha-D-galactosyl-(1->3)-1D-myo-inositol <-> myo-inositol + D-galactopyranose  (intracellular)
   Genes: SSUSC84_0160 or SSUSC84_1403

17. Galactan galactohydrolase (MNXR59222_i), EC 3.2.1.23
   H2O + galactan <-> galactan + D-galactopyranose  (intracellular)
   Genes: SSUSC84_0387

18. UTP:D-Tagatose 6-phosphate 1-phosphotransferase (MNXR59464_i), EC 2.7.1.11
   2 H(+) + D-tagatose 1,6-bisphosphate + UDP <-> UTP (3-) + D-tagatofuranose 6-phosphate(2-)  (intracellular)
   Genes: SSUSC84_0478

19. ATP:D-tagatose-6-phosphate 1-phosphotransferase (MNXR4173_i), EC 2.7.1.11, 2.7.1.144, 2.7.1.145, 2.7.1.56
   H(+) + D-tagatose 1,6-bisphosphate + ADP <-> ATP + D-tagatofuranose 6-phosphate(2-)  (intracellular)
   Genes: SSUSC84_0478 or MetaCyc_GJFC_223_MONOMER

20. CTP:D-Tagatose 6-phosphate 1-phosphotransferase (MNXR59463_i), EC 2.7.1.11
   2 H(+) + D-tagatose 1,6-bisphosphate + CDP <-> CTP(3-) + D-tagatofuranose 6-phosphate(2-)  (intracellular)
   Genes: SSUSC84_0478

21. ITP:D-Tagatose 6-phosphate 1-phosphotransferase (MNXR59465_i), EC 2.7.1.11
   2 H(+) + D-tagatose 1,6-bisphosphate + IDP <-> ITP(3-) + D-tagatofuranose 6-phosphate(2-)  (intracellular)
   Genes: SSUSC84_0478

22. D-Galactose 6-phosphate ketol-isomerase (MNXR55526_i), EC 5.3.1.26
   D-tagatofuranose 6-phosphate(2-) <-> D-galactose 6-phosphate  (intracellular)
   Genes: SSUSC84_0942 or SSUSC84_0943 or MetaCyc_GJFC_1007_MONOMER or MetaCyc_GJFC_1008_MONOMER

23. Lactose 6-phosphate 6-phosphogalactohydrolase (MNXR59466_i), EC 3.2.1.85
   H2O + lactose 6-phosphate <-> beta-D-glucose + D-galactose 6-phosphate  (intracellular)
   Genes: SSUSC84_0936 or MetaCyc_GJFC_1001_MONOMER

24. UDP-D-galactopyranose furanomutase (MNXR55999_i), EC 5.4.99.9
   UDP-alpha-D-galactose <-> UDP-alpha-D-galactofuranose  (intracellular)
   Genes: MetaCyc_GJFC_601_MONOMER

25. ATP:alpha-D-glucose 6-phosphotransferase (MNXR14890_i), EC 2.7.1.1, 2.7.1.2
   H(+) + alpha-D-glucose 6-phosphate(2-) + ADP <-> ATP + alpha-D-glucose  (intracellular)
   Genes: SSUSC84_0738

26. alpha-D-Glucose 6-phosphate phosphohydrolase (MNXR14892_i), EC 3.1.3.9
   H2O + alpha-D-glucose 6-phosphate(2-) <-> phosphate + alpha-D-glucose  (intracellular)
   Genes: SSUSC84_0738

27. D-tagatose 1,6-bisphosphate D-glyceraldehyde-3-phosphate-lyase (glycerone-phosphate-forming) (MNXR5031_i), EC 4.1.2.40
   D-tagatose 1,6-bisphosphate <-> D-glyceraldehyde 3-phosphate + glycerone phosphate  (intracellular)
   Genes: SSUSC84_0940 or SSUSC84_1128 or MetaCyc_GJFC_1005_MONOMER or MetaCyc_GJFC_1193_MONOMER

28. 2-dehydro-3-deoxy-D-galactonate-6-phosphate D-glyceraldehyde-3-phosphate-lyase (pyruvate-forming) (MNXR33277_i), EC 4.1.2.21
   pyruvate + D-glyceraldehyde 3-phosphate <-> 6-phosphonato-2-dehydro-3-deoxy-D-galactate(3-)  (intracellular)
   Genes: MetaCyc_GJFC_1106_MONOMER

29. Protein-N(pai)-phosphohistidine:sugar N(pai)-phosphotransferase (MNXR15663_i), EC 2.7.1.69
   2 H(+) + lactose 6-phosphate + Protein histidine <-> lactose + Protein N(pi)-phospho-L-histidine  (intracellular)
   Genes: SSUSC84_0937 or SSUSC84_0938

30. Protein-N(pai)-phosphohistidine:N-Acetyl-D-galactosamine N(pai)-phosphotransferase (MNXR60756_i), EC 2.7.1.69
   2 H(+) + Protein histidine + N-acetyl-D-galactosamine 6-phosphate <-> N-acetyl-D-galactosamine + Protein N(pi)-phospho-L-histidine  (intracellular)
   Genes: SSUSC84_1089 or SSUSC84_1090 or SSUSC84_1091 or SSUSC84_1093

31. Protein-N(pai)-phosphohistidine:D-Galactosamine N(pai)-phosphotransferase (MNXR60757_i), EC 2.7.1.69
   2 H(+) + D-galactosamine 6-phosphate + Protein histidine <-> Protein N(pi)-phospho-L-histidine + D-Chondrosamine  (intracellular)
   Genes: SSUSC84_1093

32. N-acetyl-D-galactosamine 6-phosphate amidohydrolase (MNXR59797_i), EC 3.5.1.25
   H2O + N-acetyl-D-galactosamine 6-phosphate <-> acetate + D-galactosamine 6-phosphate  (intracellular)
   Genes: MetaCyc_GJFC_1194_MONOMER